One subsystem of Gut microbiome atlas model msp_0839, a genome-scale metabolic model of [Clostridium] sp. CAG:964 (metagenomic species pangenome msp_0839): 9 reactions.
The model file names no subsystems; reactions are grouped by the subsystem or pathway that their identifiers have in BiGG, VMH, KEGG or MetaCyc, so a group may be only a fragment of its pathway.

1. 5,6-dihydro-5-fluorouracil amidohydrolase, EC 3.5.2.2
   H2O + 5-Fluorodihydrouracil -> H+ + 2-Fluoro-3-ureidopropionic acid  (cytosol)

2. alpha-fluoro-beta-ureidopropionic acid amidohydrolase, EC 3.5.1.6
   H2O + 2 H+ + 2-Fluoro-3-ureidopropionic acid -> CO2 + NH3 + alpha-Fluoro-beta-alanine  (cytosol)

3. 5-fluorouridine monophosphate:diphosphate, EC 2.4.2.10
   PRPP + 5-FU -> PPi + 5-Fluorouridine monophosphate  (cytosol)

4. 6-thioinosine 5'-monophosphate:diphosphate, EC 2.4.2.8
   PRPP + Mercaptopurine <-> PPi + 6-Thioinosine 5'-monophosphate  (cytosol)

5. 6-thioinosine 5'-monophosphate:NAD+ oxidoreductase, EC 1.1.1.205
   H2O + NAD + 6-Thioinosine 5'-monophosphate <-> NADH + H+ + 6-Thioxanthine 5'-monophosphate  (cytosol)

6. 6-methylthiopurine 5'-monophosphate ribonucleotide:diphosphate, EC 2.4.2.8
   PRPP + 6-Methylmercaptopurine -> PPi + 6-Methylthioinosine-5'-monophosphate  (cytosol)

7. 6-thioguanosine monophosphate:diphosphate, EC 2.4.2.8
   PRPP + Thioguanine <-> PPi + 6-Thioguanosine monophosphate  (cytosol)

8. 6-thioxanthine 5'-monophosphate:L-glutamine amido-ligase, EC 6.3.5.2
   PPi + AMP + L-Glutamate + H+ + 6-Thioguanosine monophosphate -> H2O + ATP + L-Glutamine + 6-Thioxanthine 5'-monophosphate  (cytosol)

9. SN38 glucuronide glucuronosohydrolase, EC 3.2.1.31
   H2O + SN-38G -> Glucuronate + SN-38  (cytosol)

Subsystem: Drug metabolism - other enzymes